EC_HMR (SysBioChalmers/EnzymeConstrained_humanModels): Transport (part 20 of 100)
Organism: Homo sapiens
22879 reactions.
The model file names no subsystems; reactions are grouped by the subsystem or pathway that their identifiers have in BiGG, VMH, KEGG or MetaCyc, so a group may be only a fragment of its pathway.

- 4.59137e-06 prot_O95573 [peroxisome] + pmet_HMR_0309 [cytosol] → ATP [cytosol] + CoA [cytosol] + henicosanoic acid [cytosol]. (No3), no gene assigned.
- 4.59137e-06 prot_Q5FVE4 [peroxisome] + pmet_HMR_0309 [cytosol] → ATP [cytosol] + CoA [cytosol] + henicosanoic acid [cytosol]. (No4), no gene assigned.
- 4.59137e-06 prot_O14975 [peroxisome] + pmet_HMR_0309 [cytosol] → ATP [cytosol] + CoA [cytosol] + henicosanoic acid [cytosol]. (No5), no gene assigned.
- 4.59137e-06 prot_P33121 [peroxisome] + pmet_HMR_0309 [cytosol] → ATP [cytosol] + CoA [cytosol] + henicosanoic acid [cytosol]. (No6), no gene assigned.
- 4.59137e-06 prot_Q9UKU0 [peroxisome] + pmet_HMR_0309 [cytosol] → ATP [cytosol] + CoA [cytosol] + henicosanoic acid [cytosol]. (No7), no gene assigned.
- 4.59137e-06 prot_Q9ULC5 [peroxisome] + pmet_HMR_0309 [cytosol] → ATP [cytosol] + CoA [cytosol] + henicosanoic acid [cytosol]. (No8), no gene assigned.
- 4.59137e-06 prot_O60488 [peroxisome] + pmet_HMR_0313 [cytosol] → ATP [cytosol] + behenic acid [cytosol] + CoA [cytosol]. (No1), no gene assigned.
- 4.59137e-06 prot_Q96GR2 [peroxisome] + pmet_HMR_0313 [cytosol] → ATP [cytosol] + behenic acid [cytosol] + CoA [cytosol]. (No2), no gene assigned.
- 4.59137e-06 prot_O95573 [peroxisome] + pmet_HMR_0313 [cytosol] → ATP [cytosol] + behenic acid [cytosol] + CoA [cytosol]. (No3), no gene assigned.
- 4.59137e-06 prot_Q5FVE4 [peroxisome] + pmet_HMR_0313 [cytosol] → ATP [cytosol] + behenic acid [cytosol] + CoA [cytosol]. (No4), no gene assigned.
- 4.59137e-06 prot_O14975 [peroxisome] + pmet_HMR_0313 [cytosol] → ATP [cytosol] + behenic acid [cytosol] + CoA [cytosol]. (No5), no gene assigned.
- 4.59137e-06 prot_P33121 [peroxisome] + pmet_HMR_0313 [cytosol] → ATP [cytosol] + behenic acid [cytosol] + CoA [cytosol]. (No6), no gene assigned.
- 4.59137e-06 prot_Q9UKU0 [peroxisome] + pmet_HMR_0313 [cytosol] → ATP [cytosol] + behenic acid [cytosol] + CoA [cytosol]. (No7), no gene assigned.
- 4.59137e-06 prot_Q9ULC5 [peroxisome] + pmet_HMR_0313 [cytosol] → ATP [cytosol] + behenic acid [cytosol] + CoA [cytosol]. (No8), no gene assigned.
- 4.59137e-06 prot_O60488 [peroxisome] + pmet_HMR_0319 [cytosol] → ATP [cytosol] + cis-erucic acid [cytosol] + CoA [cytosol]. (No1), no gene assigned.
- 4.59137e-06 prot_Q96GR2 [peroxisome] + pmet_HMR_0319 [cytosol] → ATP [cytosol] + cis-erucic acid [cytosol] + CoA [cytosol]. (No2), no gene assigned.
- 4.59137e-06 prot_O95573 [peroxisome] + pmet_HMR_0319 [cytosol] → ATP [cytosol] + cis-erucic acid [cytosol] + CoA [cytosol]. (No3), no gene assigned.
- 4.59137e-06 prot_Q5FVE4 [peroxisome] + pmet_HMR_0319 [cytosol] → ATP [cytosol] + cis-erucic acid [cytosol] + CoA [cytosol]. (No4), no gene assigned.
- 4.59137e-06 prot_O14975 [peroxisome] + pmet_HMR_0319 [cytosol] → ATP [cytosol] + cis-erucic acid [cytosol] + CoA [cytosol]. (No5), no gene assigned.
- 4.59137e-06 prot_P33121 [peroxisome] + pmet_HMR_0319 [cytosol] → ATP [cytosol] + cis-erucic acid [cytosol] + CoA [cytosol]. (No6), no gene assigned.
- 4.59137e-06 prot_Q9UKU0 [peroxisome] + pmet_HMR_0319 [cytosol] → ATP [cytosol] + cis-erucic acid [cytosol] + CoA [cytosol]. (No7), no gene assigned.
- 4.59137e-06 prot_Q9ULC5 [peroxisome] + pmet_HMR_0319 [cytosol] → ATP [cytosol] + cis-erucic acid [cytosol] + CoA [cytosol]. (No8), no gene assigned.
- 4.59137e-06 prot_O60488 [peroxisome] + pmet_HMR_0323 [cytosol] → ATP [cytosol] + cis-cetoleic acid [cytosol] + CoA [cytosol]. (No1), no gene assigned.
- 4.59137e-06 prot_Q96GR2 [peroxisome] + pmet_HMR_0323 [cytosol] → ATP [cytosol] + cis-cetoleic acid [cytosol] + CoA [cytosol]. (No2), no gene assigned.
- 4.59137e-06 prot_O95573 [peroxisome] + pmet_HMR_0323 [cytosol] → ATP [cytosol] + cis-cetoleic acid [cytosol] + CoA [cytosol]. (No3), no gene assigned.
- 4.59137e-06 prot_Q5FVE4 [peroxisome] + pmet_HMR_0323 [cytosol] → ATP [cytosol] + cis-cetoleic acid [cytosol] + CoA [cytosol]. (No4), no gene assigned.
- 4.59137e-06 prot_O14975 [peroxisome] + pmet_HMR_0323 [cytosol] → ATP [cytosol] + cis-cetoleic acid [cytosol] + CoA [cytosol]. (No5), no gene assigned.
- 4.59137e-06 prot_P33121 [peroxisome] + pmet_HMR_0323 [cytosol] → ATP [cytosol] + cis-cetoleic acid [cytosol] + CoA [cytosol]. (No6), no gene assigned.
- 4.59137e-06 prot_Q9UKU0 [peroxisome] + pmet_HMR_0323 [cytosol] → ATP [cytosol] + cis-cetoleic acid [cytosol] + CoA [cytosol]. (No7), no gene assigned.
- 4.59137e-06 prot_Q9ULC5 [peroxisome] + pmet_HMR_0323 [cytosol] → ATP [cytosol] + cis-cetoleic acid [cytosol] + CoA [cytosol]. (No8), no gene assigned.
- 4.59137e-06 prot_O60488 [peroxisome] + pmet_HMR_0327 [cytosol] → ATP [cytosol] + CoA [cytosol] + tricosanoic acid [cytosol]. (No1), no gene assigned.
- 4.59137e-06 prot_Q96GR2 [peroxisome] + pmet_HMR_0327 [cytosol] → ATP [cytosol] + CoA [cytosol] + tricosanoic acid [cytosol]. (No2), no gene assigned.
- 4.59137e-06 prot_O95573 [peroxisome] + pmet_HMR_0327 [cytosol] → ATP [cytosol] + CoA [cytosol] + tricosanoic acid [cytosol]. (No3), no gene assigned.
- 4.59137e-06 prot_Q5FVE4 [peroxisome] + pmet_HMR_0327 [cytosol] → ATP [cytosol] + CoA [cytosol] + tricosanoic acid [cytosol]. (No4), no gene assigned.
- 4.59137e-06 prot_O14975 [peroxisome] + pmet_HMR_0327 [cytosol] → ATP [cytosol] + CoA [cytosol] + tricosanoic acid [cytosol]. (No5), no gene assigned.
- 4.59137e-06 prot_P33121 [peroxisome] + pmet_HMR_0327 [cytosol] → ATP [cytosol] + CoA [cytosol] + tricosanoic acid [cytosol]. (No6), no gene assigned.
- 4.59137e-06 prot_Q9UKU0 [peroxisome] + pmet_HMR_0327 [cytosol] → ATP [cytosol] + CoA [cytosol] + tricosanoic acid [cytosol]. (No7), no gene assigned.
- 4.59137e-06 prot_Q9ULC5 [peroxisome] + pmet_HMR_0327 [cytosol] → ATP [cytosol] + CoA [cytosol] + tricosanoic acid [cytosol]. (No8), no gene assigned.
- 4.59137e-06 prot_O60488 [peroxisome] + pmet_HMR_0331 [cytosol] → ATP [cytosol] + CoA [cytosol] + lignocerate [cytosol]. (No1), no gene assigned.
- 4.59137e-06 prot_Q96GR2 [peroxisome] + pmet_HMR_0331 [cytosol] → ATP [cytosol] + CoA [cytosol] + lignocerate [cytosol]. (No2), no gene assigned.
- 4.59137e-06 prot_O95573 [peroxisome] + pmet_HMR_0331 [cytosol] → ATP [cytosol] + CoA [cytosol] + lignocerate [cytosol]. (No3), no gene assigned.
- 4.59137e-06 prot_Q5FVE4 [peroxisome] + pmet_HMR_0331 [cytosol] → ATP [cytosol] + CoA [cytosol] + lignocerate [cytosol]. (No4), no gene assigned.
- 4.59137e-06 prot_O14975 [peroxisome] + pmet_HMR_0331 [cytosol] → ATP [cytosol] + CoA [cytosol] + lignocerate [cytosol]. (No5), no gene assigned.
- 4.59137e-06 prot_P33121 [peroxisome] + pmet_HMR_0331 [cytosol] → ATP [cytosol] + CoA [cytosol] + lignocerate [cytosol]. (No6), no gene assigned.
- 4.59137e-06 prot_Q9UKU0 [peroxisome] + pmet_HMR_0331 [cytosol] → ATP [cytosol] + CoA [cytosol] + lignocerate [cytosol]. (No7), no gene assigned.
- 4.59137e-06 prot_Q9ULC5 [peroxisome] + pmet_HMR_0331 [cytosol] → ATP [cytosol] + CoA [cytosol] + lignocerate [cytosol]. (No8), no gene assigned.
- 4.59137e-06 prot_O60488 [peroxisome] + pmet_HMR_0337 [cytosol] → ATP [cytosol] + CoA [cytosol] + nervonic acid [cytosol]. (No1), no gene assigned.
- 4.59137e-06 prot_Q96GR2 [peroxisome] + pmet_HMR_0337 [cytosol] → ATP [cytosol] + CoA [cytosol] + nervonic acid [cytosol]. (No2), no gene assigned.
- 4.59137e-06 prot_O95573 [peroxisome] + pmet_HMR_0337 [cytosol] → ATP [cytosol] + CoA [cytosol] + nervonic acid [cytosol]. (No3), no gene assigned.
- 4.59137e-06 prot_Q5FVE4 [peroxisome] + pmet_HMR_0337 [cytosol] → ATP [cytosol] + CoA [cytosol] + nervonic acid [cytosol]. (No4), no gene assigned.
- 4.59137e-06 prot_O14975 [peroxisome] + pmet_HMR_0337 [cytosol] → ATP [cytosol] + CoA [cytosol] + nervonic acid [cytosol]. (No5), no gene assigned.
- 4.59137e-06 prot_P33121 [peroxisome] + pmet_HMR_0337 [cytosol] → ATP [cytosol] + CoA [cytosol] + nervonic acid [cytosol]. (No6), no gene assigned.
- 4.59137e-06 prot_Q9UKU0 [peroxisome] + pmet_HMR_0337 [cytosol] → ATP [cytosol] + CoA [cytosol] + nervonic acid [cytosol]. (No7), no gene assigned.
- 4.59137e-06 prot_Q9ULC5 [peroxisome] + pmet_HMR_0337 [cytosol] → ATP [cytosol] + CoA [cytosol] + nervonic acid [cytosol]. (No8), no gene assigned.
- 4.59137e-06 prot_O60488 [peroxisome] + pmet_HMR_0341 [cytosol] → ATP [cytosol] + cerotic acid [cytosol] + CoA [cytosol]. (No1), no gene assigned.
- 4.59137e-06 prot_Q96GR2 [peroxisome] + pmet_HMR_0341 [cytosol] → ATP [cytosol] + cerotic acid [cytosol] + CoA [cytosol]. (No2), no gene assigned.
- 4.59137e-06 prot_O95573 [peroxisome] + pmet_HMR_0341 [cytosol] → ATP [cytosol] + cerotic acid [cytosol] + CoA [cytosol]. (No3), no gene assigned.
- 4.59137e-06 prot_Q5FVE4 [peroxisome] + pmet_HMR_0341 [cytosol] → ATP [cytosol] + cerotic acid [cytosol] + CoA [cytosol]. (No4), no gene assigned.
- 4.59137e-06 prot_O14975 [peroxisome] + pmet_HMR_0341 [cytosol] → ATP [cytosol] + cerotic acid [cytosol] + CoA [cytosol]. (No5), no gene assigned.
- 4.59137e-06 prot_P33121 [peroxisome] + pmet_HMR_0341 [cytosol] → ATP [cytosol] + cerotic acid [cytosol] + CoA [cytosol]. (No6), no gene assigned.
- 4.59137e-06 prot_Q9UKU0 [peroxisome] + pmet_HMR_0341 [cytosol] → ATP [cytosol] + cerotic acid [cytosol] + CoA [cytosol]. (No7), no gene assigned.
- 4.59137e-06 prot_Q9ULC5 [peroxisome] + pmet_HMR_0341 [cytosol] → ATP [cytosol] + cerotic acid [cytosol] + CoA [cytosol]. (No8), no gene assigned.
- 4.59137e-06 prot_O60488 [peroxisome] + pmet_HMR_0345 [cytosol] → ATP [cytosol] + CoA [cytosol] + ximenic acid [cytosol]. (No1), no gene assigned.
- 4.59137e-06 prot_Q96GR2 [peroxisome] + pmet_HMR_0345 [cytosol] → ATP [cytosol] + CoA [cytosol] + ximenic acid [cytosol]. (No2), no gene assigned.
- 4.59137e-06 prot_O95573 [peroxisome] + pmet_HMR_0345 [cytosol] → ATP [cytosol] + CoA [cytosol] + ximenic acid [cytosol]. (No3), no gene assigned.
- 4.59137e-06 prot_Q5FVE4 [peroxisome] + pmet_HMR_0345 [cytosol] → ATP [cytosol] + CoA [cytosol] + ximenic acid [cytosol]. (No4), no gene assigned.
- 4.59137e-06 prot_O14975 [peroxisome] + pmet_HMR_0345 [cytosol] → ATP [cytosol] + CoA [cytosol] + ximenic acid [cytosol]. (No5), no gene assigned.
- 4.59137e-06 prot_P33121 [peroxisome] + pmet_HMR_0345 [cytosol] → ATP [cytosol] + CoA [cytosol] + ximenic acid [cytosol]. (No6), no gene assigned.
- 4.59137e-06 prot_Q9UKU0 [peroxisome] + pmet_HMR_0345 [cytosol] → ATP [cytosol] + CoA [cytosol] + ximenic acid [cytosol]. (No7), no gene assigned.
- 4.59137e-06 prot_Q9ULC5 [peroxisome] + pmet_HMR_0345 [cytosol] → ATP [cytosol] + CoA [cytosol] + ximenic acid [cytosol]. (No8), no gene assigned.
- 4.59137e-06 prot_O60488 [peroxisome] + pmet_HMR_0349 [cytosol] → ATP [cytosol] + CoA [cytosol] + linolenate [cytosol]. (No1), no gene assigned.
- 4.59137e-06 prot_Q96GR2 [peroxisome] + pmet_HMR_0349 [cytosol] → ATP [cytosol] + CoA [cytosol] + linolenate [cytosol]. (No2), no gene assigned.
- 4.59137e-06 prot_O95573 [peroxisome] + pmet_HMR_0349 [cytosol] → ATP [cytosol] + CoA [cytosol] + linolenate [cytosol]. (No3), no gene assigned.
- 4.59137e-06 prot_Q5FVE4 [peroxisome] + pmet_HMR_0349 [cytosol] → ATP [cytosol] + CoA [cytosol] + linolenate [cytosol]. (No4), no gene assigned.
- 4.59137e-06 prot_O14975 [peroxisome] + pmet_HMR_0349 [cytosol] → ATP [cytosol] + CoA [cytosol] + linolenate [cytosol]. (No5), no gene assigned.
- 4.59137e-06 prot_P33121 [peroxisome] + pmet_HMR_0349 [cytosol] → ATP [cytosol] + CoA [cytosol] + linolenate [cytosol]. (No6), no gene assigned.
- 4.59137e-06 prot_Q9UKU0 [peroxisome] + pmet_HMR_0349 [cytosol] → ATP [cytosol] + CoA [cytosol] + linolenate [cytosol]. (No7), no gene assigned.
- 4.59137e-06 prot_Q9ULC5 [peroxisome] + pmet_HMR_0349 [cytosol] → ATP [cytosol] + CoA [cytosol] + linolenate [cytosol]. (No8), no gene assigned.
- 4.59137e-06 prot_O60488 [peroxisome] + pmet_HMR_0353 [cytosol] → ATP [cytosol] + CoA [cytosol] + stearidonic acid [cytosol]. (No1), no gene assigned.
- 4.59137e-06 prot_Q96GR2 [peroxisome] + pmet_HMR_0353 [cytosol] → ATP [cytosol] + CoA [cytosol] + stearidonic acid [cytosol]. (No2), no gene assigned.
- 4.59137e-06 prot_O95573 [peroxisome] + pmet_HMR_0353 [cytosol] → ATP [cytosol] + CoA [cytosol] + stearidonic acid [cytosol]. (No3), no gene assigned.
- 4.59137e-06 prot_Q5FVE4 [peroxisome] + pmet_HMR_0353 [cytosol] → ATP [cytosol] + CoA [cytosol] + stearidonic acid [cytosol]. (No4), no gene assigned.
- 4.59137e-06 prot_O14975 [peroxisome] + pmet_HMR_0353 [cytosol] → ATP [cytosol] + CoA [cytosol] + stearidonic acid [cytosol]. (No5), no gene assigned.
- 4.59137e-06 prot_P33121 [peroxisome] + pmet_HMR_0353 [cytosol] → ATP [cytosol] + CoA [cytosol] + stearidonic acid [cytosol]. (No6), no gene assigned.
- 4.59137e-06 prot_Q9UKU0 [peroxisome] + pmet_HMR_0353 [cytosol] → ATP [cytosol] + CoA [cytosol] + stearidonic acid [cytosol]. (No7), no gene assigned.
- 4.59137e-06 prot_Q9ULC5 [peroxisome] + pmet_HMR_0353 [cytosol] → ATP [cytosol] + CoA [cytosol] + stearidonic acid [cytosol]. (No8), no gene assigned.
- 4.59137e-06 prot_O60488 [peroxisome] + pmet_HMR_0357 [cytosol] → ATP [cytosol] + CoA [cytosol] + omega-3-arachidonic acid [cytosol]. (No1), no gene assigned.
- 4.59137e-06 prot_Q96GR2 [peroxisome] + pmet_HMR_0357 [cytosol] → ATP [cytosol] + CoA [cytosol] + omega-3-arachidonic acid [cytosol]. (No2), no gene assigned.
- 4.59137e-06 prot_O95573 [peroxisome] + pmet_HMR_0357 [cytosol] → ATP [cytosol] + CoA [cytosol] + omega-3-arachidonic acid [cytosol]. (No3), no gene assigned.
- 4.59137e-06 prot_Q5FVE4 [peroxisome] + pmet_HMR_0357 [cytosol] → ATP [cytosol] + CoA [cytosol] + omega-3-arachidonic acid [cytosol]. (No4), no gene assigned.
- 4.59137e-06 prot_O14975 [peroxisome] + pmet_HMR_0357 [cytosol] → ATP [cytosol] + CoA [cytosol] + omega-3-arachidonic acid [cytosol]. (No5), no gene assigned.
- 4.59137e-06 prot_P33121 [peroxisome] + pmet_HMR_0357 [cytosol] → ATP [cytosol] + CoA [cytosol] + omega-3-arachidonic acid [cytosol]. (No6), no gene assigned.
- 4.59137e-06 prot_Q9UKU0 [peroxisome] + pmet_HMR_0357 [cytosol] → ATP [cytosol] + CoA [cytosol] + omega-3-arachidonic acid [cytosol]. (No7), no gene assigned.
- 4.59137e-06 prot_Q9ULC5 [peroxisome] + pmet_HMR_0357 [cytosol] → ATP [cytosol] + CoA [cytosol] + omega-3-arachidonic acid [cytosol]. (No8), no gene assigned.
- 4.59137e-06 prot_O60488 [peroxisome] + pmet_HMR_0361 [cytosol] → ATP [cytosol] + CoA [cytosol] + EPA [cytosol]. (No1), no gene assigned.
- EPA [cytosol] + O2 [cytosol] + 0.0335886 prot_P09917 [peroxisome] → 5(S)-HpEPE [cytosol]. (No1), no gene assigned.
- 4.59137e-06 prot_Q96GR2 [peroxisome] + pmet_HMR_0361 [cytosol] → ATP [cytosol] + CoA [cytosol] + EPA [cytosol]. (No2), no gene assigned.
- 4.59137e-06 prot_O95573 [peroxisome] + pmet_HMR_0361 [cytosol] → ATP [cytosol] + CoA [cytosol] + EPA [cytosol]. (No3), no gene assigned.
- 4.59137e-06 prot_Q5FVE4 [peroxisome] + pmet_HMR_0361 [cytosol] → ATP [cytosol] + CoA [cytosol] + EPA [cytosol]. (No4), no gene assigned.
- 4.59137e-06 prot_O14975 [peroxisome] + pmet_HMR_0361 [cytosol] → ATP [cytosol] + CoA [cytosol] + EPA [cytosol]. (No5), no gene assigned.
- 4.59137e-06 prot_P33121 [peroxisome] + pmet_HMR_0361 [cytosol] → ATP [cytosol] + CoA [cytosol] + EPA [cytosol]. (No6), no gene assigned.
- 4.59137e-06 prot_Q9UKU0 [peroxisome] + pmet_HMR_0361 [cytosol] → ATP [cytosol] + CoA [cytosol] + EPA [cytosol]. (No7), no gene assigned.
- 4.59137e-06 prot_Q9ULC5 [peroxisome] + pmet_HMR_0361 [cytosol] → ATP [cytosol] + CoA [cytosol] + EPA [cytosol]. (No8), no gene assigned.
- 4.59137e-06 prot_O60488 [peroxisome] + pmet_HMR_0365 [cytosol] → ATP [cytosol] + CoA [cytosol] + DPA [cytosol]. (No1), no gene assigned.
- 4.59137e-06 prot_Q96GR2 [peroxisome] + pmet_HMR_0365 [cytosol] → ATP [cytosol] + CoA [cytosol] + DPA [cytosol]. (No2), no gene assigned.
- 4.59137e-06 prot_O95573 [peroxisome] + pmet_HMR_0365 [cytosol] → ATP [cytosol] + CoA [cytosol] + DPA [cytosol]. (No3), no gene assigned.
- 4.59137e-06 prot_Q5FVE4 [peroxisome] + pmet_HMR_0365 [cytosol] → ATP [cytosol] + CoA [cytosol] + DPA [cytosol]. (No4), no gene assigned.
- 4.59137e-06 prot_O14975 [peroxisome] + pmet_HMR_0365 [cytosol] → ATP [cytosol] + CoA [cytosol] + DPA [cytosol]. (No5), no gene assigned.
- 4.59137e-06 prot_P33121 [peroxisome] + pmet_HMR_0365 [cytosol] → ATP [cytosol] + CoA [cytosol] + DPA [cytosol]. (No6), no gene assigned.
- 4.59137e-06 prot_Q9UKU0 [peroxisome] + pmet_HMR_0365 [cytosol] → ATP [cytosol] + CoA [cytosol] + DPA [cytosol]. (No7), no gene assigned.
- 4.59137e-06 prot_Q9ULC5 [peroxisome] + pmet_HMR_0365 [cytosol] → ATP [cytosol] + CoA [cytosol] + DPA [cytosol]. (No8), no gene assigned.
- 4.59137e-06 prot_O60488 [peroxisome] + pmet_HMR_0369 [cytosol] → (9Z,12Z,15Z,18Z,21Z)-tetracosapentaenoyl-CoA [cytosol] + AMP [cytosol] + PPi [cytosol]. (No1), no gene assigned.
- 4.59137e-06 prot_Q96GR2 [peroxisome] + pmet_HMR_0369 [cytosol] → (9Z,12Z,15Z,18Z,21Z)-tetracosapentaenoyl-CoA [cytosol] + AMP [cytosol] + PPi [cytosol]. (No2), no gene assigned.
- 4.59137e-06 prot_O95573 [peroxisome] + pmet_HMR_0369 [cytosol] → (9Z,12Z,15Z,18Z,21Z)-tetracosapentaenoyl-CoA [cytosol] + AMP [cytosol] + PPi [cytosol]. (No3), no gene assigned.
- 4.59137e-06 prot_Q5FVE4 [peroxisome] + pmet_HMR_0369 [cytosol] → (9Z,12Z,15Z,18Z,21Z)-tetracosapentaenoyl-CoA [cytosol] + AMP [cytosol] + PPi [cytosol]. (No4), no gene assigned.
- 4.59137e-06 prot_O14975 [peroxisome] + pmet_HMR_0369 [cytosol] → (9Z,12Z,15Z,18Z,21Z)-tetracosapentaenoyl-CoA [cytosol] + AMP [cytosol] + PPi [cytosol]. (No5), no gene assigned.
- 4.59137e-06 prot_P33121 [peroxisome] + pmet_HMR_0369 [cytosol] → (9Z,12Z,15Z,18Z,21Z)-tetracosapentaenoyl-CoA [cytosol] + AMP [cytosol] + PPi [cytosol]. (No6), no gene assigned.
- 4.59137e-06 prot_Q9UKU0 [peroxisome] + pmet_HMR_0369 [cytosol] → (9Z,12Z,15Z,18Z,21Z)-tetracosapentaenoyl-CoA [cytosol] + AMP [cytosol] + PPi [cytosol]. (No7), no gene assigned.
- 4.59137e-06 prot_Q9ULC5 [peroxisome] + pmet_HMR_0369 [cytosol] → (9Z,12Z,15Z,18Z,21Z)-tetracosapentaenoyl-CoA [cytosol] + AMP [cytosol] + PPi [cytosol]. (No8), no gene assigned.
- 4.59137e-06 prot_O60488 [peroxisome] + pmet_HMR_0373 [cytosol] → (6Z,9Z,12Z,15Z,18Z,21Z)-tetracosahexaenoyl-CoA [cytosol] + AMP [cytosol] + PPi [cytosol]. (No1), no gene assigned.
- 4.59137e-06 prot_Q96GR2 [peroxisome] + pmet_HMR_0373 [cytosol] → (6Z,9Z,12Z,15Z,18Z,21Z)-tetracosahexaenoyl-CoA [cytosol] + AMP [cytosol] + PPi [cytosol]. (No2), no gene assigned.
- 4.59137e-06 prot_O95573 [peroxisome] + pmet_HMR_0373 [cytosol] → (6Z,9Z,12Z,15Z,18Z,21Z)-tetracosahexaenoyl-CoA [cytosol] + AMP [cytosol] + PPi [cytosol]. (No3), no gene assigned.
- 4.59137e-06 prot_Q5FVE4 [peroxisome] + pmet_HMR_0373 [cytosol] → (6Z,9Z,12Z,15Z,18Z,21Z)-tetracosahexaenoyl-CoA [cytosol] + AMP [cytosol] + PPi [cytosol]. (No4), no gene assigned.
- 4.59137e-06 prot_O14975 [peroxisome] + pmet_HMR_0373 [cytosol] → (6Z,9Z,12Z,15Z,18Z,21Z)-tetracosahexaenoyl-CoA [cytosol] + AMP [cytosol] + PPi [cytosol]. (No5), no gene assigned.
- 4.59137e-06 prot_P33121 [peroxisome] + pmet_HMR_0373 [cytosol] → (6Z,9Z,12Z,15Z,18Z,21Z)-tetracosahexaenoyl-CoA [cytosol] + AMP [cytosol] + PPi [cytosol]. (No6), no gene assigned.
- 4.59137e-06 prot_Q9UKU0 [peroxisome] + pmet_HMR_0373 [cytosol] → (6Z,9Z,12Z,15Z,18Z,21Z)-tetracosahexaenoyl-CoA [cytosol] + AMP [cytosol] + PPi [cytosol]. (No7), no gene assigned.
- 4.59137e-06 prot_Q9ULC5 [peroxisome] + pmet_HMR_0373 [cytosol] → (6Z,9Z,12Z,15Z,18Z,21Z)-tetracosahexaenoyl-CoA [cytosol] + AMP [cytosol] + PPi [cytosol]. (No8), no gene assigned.
- 4.59137e-06 prot_O60488 [peroxisome] + pmet_HMR_0377 [cytosol] → ATP [cytosol] + CoA [cytosol] + DHA [cytosol]. (No1), no gene assigned.
- 4.59137e-06 prot_Q96GR2 [peroxisome] + pmet_HMR_0377 [cytosol] → ATP [cytosol] + CoA [cytosol] + DHA [cytosol]. (No2), no gene assigned.
- 4.59137e-06 prot_O95573 [peroxisome] + pmet_HMR_0377 [cytosol] → ATP [cytosol] + CoA [cytosol] + DHA [cytosol]. (No3), no gene assigned.
- 4.59137e-06 prot_Q5FVE4 [peroxisome] + pmet_HMR_0377 [cytosol] → ATP [cytosol] + CoA [cytosol] + DHA [cytosol]. (No4), no gene assigned.
- 4.59137e-06 prot_O14975 [peroxisome] + pmet_HMR_0377 [cytosol] → ATP [cytosol] + CoA [cytosol] + DHA [cytosol]. (No5), no gene assigned.
- 4.59137e-06 prot_P33121 [peroxisome] + pmet_HMR_0377 [cytosol] → ATP [cytosol] + CoA [cytosol] + DHA [cytosol]. (No6), no gene assigned.
- 4.59137e-06 prot_Q9UKU0 [peroxisome] + pmet_HMR_0377 [cytosol] → ATP [cytosol] + CoA [cytosol] + DHA [cytosol]. (No7), no gene assigned.
- 4.59137e-06 prot_Q9ULC5 [peroxisome] + pmet_HMR_0377 [cytosol] → ATP [cytosol] + CoA [cytosol] + DHA [cytosol]. (No8), no gene assigned.
- 4.59137e-06 prot_O60488 [peroxisome] + pmet_HMR_0381 [cytosol] → (11Z,14Z,17Z)-eicosatrienoyl-CoA [cytosol] + AMP [cytosol] + PPi [cytosol]. (No1), no gene assigned.
- 4.59137e-06 prot_Q96GR2 [peroxisome] + pmet_HMR_0381 [cytosol] → (11Z,14Z,17Z)-eicosatrienoyl-CoA [cytosol] + AMP [cytosol] + PPi [cytosol]. (No2), no gene assigned.
- 4.59137e-06 prot_O95573 [peroxisome] + pmet_HMR_0381 [cytosol] → (11Z,14Z,17Z)-eicosatrienoyl-CoA [cytosol] + AMP [cytosol] + PPi [cytosol]. (No3), no gene assigned.
- 4.59137e-06 prot_Q5FVE4 [peroxisome] + pmet_HMR_0381 [cytosol] → (11Z,14Z,17Z)-eicosatrienoyl-CoA [cytosol] + AMP [cytosol] + PPi [cytosol]. (No4), no gene assigned.
- 4.59137e-06 prot_O14975 [peroxisome] + pmet_HMR_0381 [cytosol] → (11Z,14Z,17Z)-eicosatrienoyl-CoA [cytosol] + AMP [cytosol] + PPi [cytosol]. (No5), no gene assigned.
- 4.59137e-06 prot_P33121 [peroxisome] + pmet_HMR_0381 [cytosol] → (11Z,14Z,17Z)-eicosatrienoyl-CoA [cytosol] + AMP [cytosol] + PPi [cytosol]. (No6), no gene assigned.
- 4.59137e-06 prot_Q9UKU0 [peroxisome] + pmet_HMR_0381 [cytosol] → (11Z,14Z,17Z)-eicosatrienoyl-CoA [cytosol] + AMP [cytosol] + PPi [cytosol]. (No7), no gene assigned.
- 4.59137e-06 prot_Q9ULC5 [peroxisome] + pmet_HMR_0381 [cytosol] → (11Z,14Z,17Z)-eicosatrienoyl-CoA [cytosol] + AMP [cytosol] + PPi [cytosol]. (No8), no gene assigned.
- 4.59137e-06 prot_O60488 [peroxisome] + pmet_HMR_0385 [cytosol] → 13,16,19-docosatrienoyl-CoA [cytosol] + AMP [cytosol] + PPi [cytosol]. (No1), no gene assigned.
- 4.59137e-06 prot_Q96GR2 [peroxisome] + pmet_HMR_0385 [cytosol] → 13,16,19-docosatrienoyl-CoA [cytosol] + AMP [cytosol] + PPi [cytosol]. (No2), no gene assigned.
- 4.59137e-06 prot_O95573 [peroxisome] + pmet_HMR_0385 [cytosol] → 13,16,19-docosatrienoyl-CoA [cytosol] + AMP [cytosol] + PPi [cytosol]. (No3), no gene assigned.
- 4.59137e-06 prot_Q5FVE4 [peroxisome] + pmet_HMR_0385 [cytosol] → 13,16,19-docosatrienoyl-CoA [cytosol] + AMP [cytosol] + PPi [cytosol]. (No4), no gene assigned.
- 4.59137e-06 prot_O14975 [peroxisome] + pmet_HMR_0385 [cytosol] → 13,16,19-docosatrienoyl-CoA [cytosol] + AMP [cytosol] + PPi [cytosol]. (No5), no gene assigned.
- 4.59137e-06 prot_P33121 [peroxisome] + pmet_HMR_0385 [cytosol] → 13,16,19-docosatrienoyl-CoA [cytosol] + AMP [cytosol] + PPi [cytosol]. (No6), no gene assigned.
- 4.59137e-06 prot_Q9UKU0 [peroxisome] + pmet_HMR_0385 [cytosol] → 13,16,19-docosatrienoyl-CoA [cytosol] + AMP [cytosol] + PPi [cytosol]. (No7), no gene assigned.
- 4.59137e-06 prot_Q9ULC5 [peroxisome] + pmet_HMR_0385 [cytosol] → 13,16,19-docosatrienoyl-CoA [cytosol] + AMP [cytosol] + PPi [cytosol]. (No8), no gene assigned.
- 4.59137e-06 prot_O60488 [peroxisome] + pmet_HMR_0389 [cytosol] → 10,13,16,19-docosatetraenoyl-CoA [cytosol] + AMP [cytosol] + PPi [cytosol]. (No1), no gene assigned.
- 4.59137e-06 prot_Q96GR2 [peroxisome] + pmet_HMR_0389 [cytosol] → 10,13,16,19-docosatetraenoyl-CoA [cytosol] + AMP [cytosol] + PPi [cytosol]. (No2), no gene assigned.
- 4.59137e-06 prot_O95573 [peroxisome] + pmet_HMR_0389 [cytosol] → 10,13,16,19-docosatetraenoyl-CoA [cytosol] + AMP [cytosol] + PPi [cytosol]. (No3), no gene assigned.
- 4.59137e-06 prot_Q5FVE4 [peroxisome] + pmet_HMR_0389 [cytosol] → 10,13,16,19-docosatetraenoyl-CoA [cytosol] + AMP [cytosol] + PPi [cytosol]. (No4), no gene assigned.
- 4.59137e-06 prot_O14975 [peroxisome] + pmet_HMR_0389 [cytosol] → 10,13,16,19-docosatetraenoyl-CoA [cytosol] + AMP [cytosol] + PPi [cytosol]. (No5), no gene assigned.
- 4.59137e-06 prot_P33121 [peroxisome] + pmet_HMR_0389 [cytosol] → 10,13,16,19-docosatetraenoyl-CoA [cytosol] + AMP [cytosol] + PPi [cytosol]. (No6), no gene assigned.
- 4.59137e-06 prot_Q9UKU0 [peroxisome] + pmet_HMR_0389 [cytosol] → 10,13,16,19-docosatetraenoyl-CoA [cytosol] + AMP [cytosol] + PPi [cytosol]. (No7), no gene assigned.
- 4.59137e-06 prot_Q9ULC5 [peroxisome] + pmet_HMR_0389 [cytosol] → 10,13,16,19-docosatetraenoyl-CoA [cytosol] + AMP [cytosol] + PPi [cytosol]. (No8), no gene assigned.
- 4.59137e-06 prot_O60488 [peroxisome] + pmet_HMR_0393 [cytosol] → 12,15,18,21-tetracosatetraenoyl-CoA [cytosol] + AMP [cytosol] + PPi [cytosol]. (No1), no gene assigned.
- 4.59137e-06 prot_Q96GR2 [peroxisome] + pmet_HMR_0393 [cytosol] → 12,15,18,21-tetracosatetraenoyl-CoA [cytosol] + AMP [cytosol] + PPi [cytosol]. (No2), no gene assigned.
- 4.59137e-06 prot_O95573 [peroxisome] + pmet_HMR_0393 [cytosol] → 12,15,18,21-tetracosatetraenoyl-CoA [cytosol] + AMP [cytosol] + PPi [cytosol]. (No3), no gene assigned.
- 4.59137e-06 prot_Q5FVE4 [peroxisome] + pmet_HMR_0393 [cytosol] → 12,15,18,21-tetracosatetraenoyl-CoA [cytosol] + AMP [cytosol] + PPi [cytosol]. (No4), no gene assigned.
- 4.59137e-06 prot_O14975 [peroxisome] + pmet_HMR_0393 [cytosol] → 12,15,18,21-tetracosatetraenoyl-CoA [cytosol] + AMP [cytosol] + PPi [cytosol]. (No5), no gene assigned.
- 4.59137e-06 prot_P33121 [peroxisome] + pmet_HMR_0393 [cytosol] → 12,15,18,21-tetracosatetraenoyl-CoA [cytosol] + AMP [cytosol] + PPi [cytosol]. (No6), no gene assigned.
- 4.59137e-06 prot_Q9UKU0 [peroxisome] + pmet_HMR_0393 [cytosol] → 12,15,18,21-tetracosatetraenoyl-CoA [cytosol] + AMP [cytosol] + PPi [cytosol]. (No7), no gene assigned.
- 4.59137e-06 prot_Q9ULC5 [peroxisome] + pmet_HMR_0393 [cytosol] → 12,15,18,21-tetracosatetraenoyl-CoA [cytosol] + AMP [cytosol] + PPi [cytosol]. (No8), no gene assigned.
- 4.59137e-06 prot_O60488 [peroxisome] + pmet_HMR_0397 [cytosol] → ATP [cytosol] + CoA [cytosol] + linoleate [cytosol]. (No1), no gene assigned.
- 4.59137e-06 prot_Q96GR2 [peroxisome] + pmet_HMR_0397 [cytosol] → ATP [cytosol] + CoA [cytosol] + linoleate [cytosol]. (No2), no gene assigned.
- 4.59137e-06 prot_O95573 [peroxisome] + pmet_HMR_0397 [cytosol] → ATP [cytosol] + CoA [cytosol] + linoleate [cytosol]. (No3), no gene assigned.
- 4.59137e-06 prot_Q5FVE4 [peroxisome] + pmet_HMR_0397 [cytosol] → ATP [cytosol] + CoA [cytosol] + linoleate [cytosol]. (No4), no gene assigned.
- 4.59137e-06 prot_O14975 [peroxisome] + pmet_HMR_0397 [cytosol] → ATP [cytosol] + CoA [cytosol] + linoleate [cytosol]. (No5), no gene assigned.
- 4.59137e-06 prot_P33121 [peroxisome] + pmet_HMR_0397 [cytosol] → ATP [cytosol] + CoA [cytosol] + linoleate [cytosol]. (No6), no gene assigned.
- 4.59137e-06 prot_Q9UKU0 [peroxisome] + pmet_HMR_0397 [cytosol] → ATP [cytosol] + CoA [cytosol] + linoleate [cytosol]. (No7), no gene assigned.
- 4.59137e-06 prot_Q9ULC5 [peroxisome] + pmet_HMR_0397 [cytosol] → ATP [cytosol] + CoA [cytosol] + linoleate [cytosol]. (No8), no gene assigned.
- 4.59137e-06 prot_O60488 [peroxisome] + pmet_HMR_0401 [cytosol] → ATP [cytosol] + CoA [cytosol] + gamma-linolenate [cytosol]. (No1), no gene assigned.
- 4.59137e-06 prot_Q96GR2 [peroxisome] + pmet_HMR_0401 [cytosol] → ATP [cytosol] + CoA [cytosol] + gamma-linolenate [cytosol]. (No2), no gene assigned.
- 4.59137e-06 prot_O95573 [peroxisome] + pmet_HMR_0401 [cytosol] → ATP [cytosol] + CoA [cytosol] + gamma-linolenate [cytosol]. (No3), no gene assigned.
- 4.59137e-06 prot_Q5FVE4 [peroxisome] + pmet_HMR_0401 [cytosol] → ATP [cytosol] + CoA [cytosol] + gamma-linolenate [cytosol]. (No4), no gene assigned.
- 4.59137e-06 prot_O14975 [peroxisome] + pmet_HMR_0401 [cytosol] → ATP [cytosol] + CoA [cytosol] + gamma-linolenate [cytosol]. (No5), no gene assigned.
- 4.59137e-06 prot_P33121 [peroxisome] + pmet_HMR_0401 [cytosol] → ATP [cytosol] + CoA [cytosol] + gamma-linolenate [cytosol]. (No6), no gene assigned.
- 4.59137e-06 prot_Q9UKU0 [peroxisome] + pmet_HMR_0401 [cytosol] → ATP [cytosol] + CoA [cytosol] + gamma-linolenate [cytosol]. (No7), no gene assigned.
- 4.59137e-06 prot_Q9ULC5 [peroxisome] + pmet_HMR_0401 [cytosol] → ATP [cytosol] + CoA [cytosol] + gamma-linolenate [cytosol]. (No8), no gene assigned.
- 4.59137e-06 prot_O60488 [peroxisome] + pmet_HMR_0405 [cytosol] → ATP [cytosol] + CoA [cytosol] + dihomo-gamma-linolenate [cytosol]. (No1), no gene assigned.
- 4.59137e-06 prot_Q96GR2 [peroxisome] + pmet_HMR_0405 [cytosol] → ATP [cytosol] + CoA [cytosol] + dihomo-gamma-linolenate [cytosol]. (No2), no gene assigned.
- 4.59137e-06 prot_O95573 [peroxisome] + pmet_HMR_0405 [cytosol] → ATP [cytosol] + CoA [cytosol] + dihomo-gamma-linolenate [cytosol]. (No3), no gene assigned.
- 4.59137e-06 prot_Q5FVE4 [peroxisome] + pmet_HMR_0405 [cytosol] → ATP [cytosol] + CoA [cytosol] + dihomo-gamma-linolenate [cytosol]. (No4), no gene assigned.
- 4.59137e-06 prot_O14975 [peroxisome] + pmet_HMR_0405 [cytosol] → ATP [cytosol] + CoA [cytosol] + dihomo-gamma-linolenate [cytosol]. (No5), no gene assigned.
- 4.59137e-06 prot_P33121 [peroxisome] + pmet_HMR_0405 [cytosol] → ATP [cytosol] + CoA [cytosol] + dihomo-gamma-linolenate [cytosol]. (No6), no gene assigned.
- 4.59137e-06 prot_Q9UKU0 [peroxisome] + pmet_HMR_0405 [cytosol] → ATP [cytosol] + CoA [cytosol] + dihomo-gamma-linolenate [cytosol]. (No7), no gene assigned.
- 4.59137e-06 prot_Q9ULC5 [peroxisome] + pmet_HMR_0405 [cytosol] → ATP [cytosol] + CoA [cytosol] + dihomo-gamma-linolenate [cytosol]. (No8), no gene assigned.
- 4.59137e-06 prot_O60488 [peroxisome] + pmet_HMR_0409 [cytosol] → arachidonate [cytosol] + ATP [cytosol] + CoA [cytosol]. (No1), no gene assigned.
- arachidonate [cytosol] + O2 [cytosol] + 0.0335886 prot_P09917 [peroxisome] → 5(S)-HPETE [cytosol]. (No1), no gene assigned.
- 5(S)-HPETE [cytosol] + 0.0335886 prot_P09917 [peroxisome] → H2O [cytosol] + leukotriene A4 [cytosol]. (No1), no gene assigned.
- arachidonate [cytosol] + O2 [cytosol] + 5.55556e-05 prot_P18054 [peroxisome] → 12(S)-HPETE [cytosol]. (No1), no gene assigned.
- arachidonate [cytosol] + O2 [cytosol] + 5.55556e-05 prot_P18054 [peroxisome] → 8(S)-HPETE [cytosol]. (No1), no gene assigned.
- arachidonate [cytosol] + O2 [cytosol] + 5.55556e-05 prot_P18054 [peroxisome] → (11R)-HPETE [cytosol]. (No1), no gene assigned.
- arachidonate [cytosol] + glycerol [cytosol] + 4 H+ [cytosol] + 3.85802e-09 prot_Q7L5A8 [peroxisome] → 2 H2O [cytosol] + noladin-ether [cytosol]. (No1), no gene assigned.
- arachidonate [cytosol] + O2 [cytosol] + 4.32003e-06 prot_O75342 [peroxisome] → 12(R)-HPETE [cytosol]. (No1), no gene assigned.
- arachidonate [cytosol] + glycerol [cytosol] + 3.85802e-09 prot_Q7L5A8 [peroxisome] → 2-arachidonoylglycerol [cytosol] + H2O [cytosol]. (reversible) (No1), no gene assigned.
- 2-arachidonoylglycerol [cytosol] + H2O [cytosol] + 3.85802e-09 prot_Q7L5A8 [peroxisome] → arachidonate [cytosol] + glycerol [cytosol]. (No1), no gene assigned.
- 4.59137e-06 prot_Q96GR2 [peroxisome] + pmet_HMR_0409 [cytosol] → arachidonate [cytosol] + ATP [cytosol] + CoA [cytosol]. (No2), no gene assigned.
- 4.59137e-06 prot_O95573 [peroxisome] + pmet_HMR_0409 [cytosol] → arachidonate [cytosol] + ATP [cytosol] + CoA [cytosol]. (No3), no gene assigned.
- 4.59137e-06 prot_Q5FVE4 [peroxisome] + pmet_HMR_0409 [cytosol] → arachidonate [cytosol] + ATP [cytosol] + CoA [cytosol]. (No4), no gene assigned.
- 4.59137e-06 prot_O14975 [peroxisome] + pmet_HMR_0409 [cytosol] → arachidonate [cytosol] + ATP [cytosol] + CoA [cytosol]. (No5), no gene assigned.
- 4.59137e-06 prot_P33121 [peroxisome] + pmet_HMR_0409 [cytosol] → arachidonate [cytosol] + ATP [cytosol] + CoA [cytosol]. (No6), no gene assigned.
- 4.59137e-06 prot_Q9UKU0 [peroxisome] + pmet_HMR_0409 [cytosol] → arachidonate [cytosol] + ATP [cytosol] + CoA [cytosol]. (No7), no gene assigned.
- 4.59137e-06 prot_Q9ULC5 [peroxisome] + pmet_HMR_0409 [cytosol] → arachidonate [cytosol] + ATP [cytosol] + CoA [cytosol]. (No8), no gene assigned.
- 4.59137e-06 prot_O60488 [peroxisome] + pmet_HMR_0413 [cytosol] → adrenic acid [cytosol] + ATP [cytosol] + CoA [cytosol]. (No1), no gene assigned.
- 4.59137e-06 prot_Q96GR2 [peroxisome] + pmet_HMR_0413 [cytosol] → adrenic acid [cytosol] + ATP [cytosol] + CoA [cytosol]. (No2), no gene assigned.
- 4.59137e-06 prot_O95573 [peroxisome] + pmet_HMR_0413 [cytosol] → adrenic acid [cytosol] + ATP [cytosol] + CoA [cytosol]. (No3), no gene assigned.
- 4.59137e-06 prot_Q5FVE4 [peroxisome] + pmet_HMR_0413 [cytosol] → adrenic acid [cytosol] + ATP [cytosol] + CoA [cytosol]. (No4), no gene assigned.
- 4.59137e-06 prot_O14975 [peroxisome] + pmet_HMR_0413 [cytosol] → adrenic acid [cytosol] + ATP [cytosol] + CoA [cytosol]. (No5), no gene assigned.
- 4.59137e-06 prot_P33121 [peroxisome] + pmet_HMR_0413 [cytosol] → adrenic acid [cytosol] + ATP [cytosol] + CoA [cytosol]. (No6), no gene assigned.
- 4.59137e-06 prot_Q9UKU0 [peroxisome] + pmet_HMR_0413 [cytosol] → adrenic acid [cytosol] + ATP [cytosol] + CoA [cytosol]. (No7), no gene assigned.
- 4.59137e-06 prot_Q9ULC5 [peroxisome] + pmet_HMR_0413 [cytosol] → adrenic acid [cytosol] + ATP [cytosol] + CoA [cytosol]. (No8), no gene assigned.
- 4.59137e-06 prot_O60488 [peroxisome] + pmet_HMR_0417 [cytosol] → (9Z,12Z,15Z,18Z)-tetracosatetraenoyl-CoA [cytosol] + AMP [cytosol] + PPi [cytosol]. (No1), no gene assigned.
- 4.59137e-06 prot_Q96GR2 [peroxisome] + pmet_HMR_0417 [cytosol] → (9Z,12Z,15Z,18Z)-tetracosatetraenoyl-CoA [cytosol] + AMP [cytosol] + PPi [cytosol]. (No2), no gene assigned.
- 4.59137e-06 prot_O95573 [peroxisome] + pmet_HMR_0417 [cytosol] → (9Z,12Z,15Z,18Z)-tetracosatetraenoyl-CoA [cytosol] + AMP [cytosol] + PPi [cytosol]. (No3), no gene assigned.
- 4.59137e-06 prot_Q5FVE4 [peroxisome] + pmet_HMR_0417 [cytosol] → (9Z,12Z,15Z,18Z)-tetracosatetraenoyl-CoA [cytosol] + AMP [cytosol] + PPi [cytosol]. (No4), no gene assigned.
- 4.59137e-06 prot_O14975 [peroxisome] + pmet_HMR_0417 [cytosol] → (9Z,12Z,15Z,18Z)-tetracosatetraenoyl-CoA [cytosol] + AMP [cytosol] + PPi [cytosol]. (No5), no gene assigned.
- 4.59137e-06 prot_P33121 [peroxisome] + pmet_HMR_0417 [cytosol] → (9Z,12Z,15Z,18Z)-tetracosatetraenoyl-CoA [cytosol] + AMP [cytosol] + PPi [cytosol]. (No6), no gene assigned.
- 4.59137e-06 prot_Q9UKU0 [peroxisome] + pmet_HMR_0417 [cytosol] → (9Z,12Z,15Z,18Z)-tetracosatetraenoyl-CoA [cytosol] + AMP [cytosol] + PPi [cytosol]. (No7), no gene assigned.
- 4.59137e-06 prot_Q9ULC5 [peroxisome] + pmet_HMR_0417 [cytosol] → (9Z,12Z,15Z,18Z)-tetracosatetraenoyl-CoA [cytosol] + AMP [cytosol] + PPi [cytosol]. (No8), no gene assigned.
- 4.59137e-06 prot_O60488 [peroxisome] + pmet_HMR_0421 [cytosol] → (6Z,9Z,12Z,15Z,18Z)-tetracosapentaenoyl-CoA [cytosol] + AMP [cytosol] + PPi [cytosol]. (No1), no gene assigned.
- 4.59137e-06 prot_Q96GR2 [peroxisome] + pmet_HMR_0421 [cytosol] → (6Z,9Z,12Z,15Z,18Z)-tetracosapentaenoyl-CoA [cytosol] + AMP [cytosol] + PPi [cytosol]. (No2), no gene assigned.
- 4.59137e-06 prot_O95573 [peroxisome] + pmet_HMR_0421 [cytosol] → (6Z,9Z,12Z,15Z,18Z)-tetracosapentaenoyl-CoA [cytosol] + AMP [cytosol] + PPi [cytosol]. (No3), no gene assigned.
- 4.59137e-06 prot_Q5FVE4 [peroxisome] + pmet_HMR_0421 [cytosol] → (6Z,9Z,12Z,15Z,18Z)-tetracosapentaenoyl-CoA [cytosol] + AMP [cytosol] + PPi [cytosol]. (No4), no gene assigned.
- 4.59137e-06 prot_O14975 [peroxisome] + pmet_HMR_0421 [cytosol] → (6Z,9Z,12Z,15Z,18Z)-tetracosapentaenoyl-CoA [cytosol] + AMP [cytosol] + PPi [cytosol]. (No5), no gene assigned.
- 4.59137e-06 prot_P33121 [peroxisome] + pmet_HMR_0421 [cytosol] → (6Z,9Z,12Z,15Z,18Z)-tetracosapentaenoyl-CoA [cytosol] + AMP [cytosol] + PPi [cytosol]. (No6), no gene assigned.
- 4.59137e-06 prot_Q9UKU0 [peroxisome] + pmet_HMR_0421 [cytosol] → (6Z,9Z,12Z,15Z,18Z)-tetracosapentaenoyl-CoA [cytosol] + AMP [cytosol] + PPi [cytosol]. (No7), no gene assigned.
- 4.59137e-06 prot_Q9ULC5 [peroxisome] + pmet_HMR_0421 [cytosol] → (6Z,9Z,12Z,15Z,18Z)-tetracosapentaenoyl-CoA [cytosol] + AMP [cytosol] + PPi [cytosol]. (No8), no gene assigned.
- 4.59137e-06 prot_O60488 [peroxisome] + pmet_HMR_0425 [cytosol] → (4Z,7Z,10Z,13Z,16Z)-docosapentaenoyl-CoA [cytosol] + AMP [cytosol] + PPi [cytosol]. (No1), no gene assigned.
- 4.59137e-06 prot_Q96GR2 [peroxisome] + pmet_HMR_0425 [cytosol] → (4Z,7Z,10Z,13Z,16Z)-docosapentaenoyl-CoA [cytosol] + AMP [cytosol] + PPi [cytosol]. (No2), no gene assigned.
- 4.59137e-06 prot_O95573 [peroxisome] + pmet_HMR_0425 [cytosol] → (4Z,7Z,10Z,13Z,16Z)-docosapentaenoyl-CoA [cytosol] + AMP [cytosol] + PPi [cytosol]. (No3), no gene assigned.
- 4.59137e-06 prot_Q5FVE4 [peroxisome] + pmet_HMR_0425 [cytosol] → (4Z,7Z,10Z,13Z,16Z)-docosapentaenoyl-CoA [cytosol] + AMP [cytosol] + PPi [cytosol]. (No4), no gene assigned.
- 4.59137e-06 prot_O14975 [peroxisome] + pmet_HMR_0425 [cytosol] → (4Z,7Z,10Z,13Z,16Z)-docosapentaenoyl-CoA [cytosol] + AMP [cytosol] + PPi [cytosol]. (No5), no gene assigned.
- 4.59137e-06 prot_P33121 [peroxisome] + pmet_HMR_0425 [cytosol] → (4Z,7Z,10Z,13Z,16Z)-docosapentaenoyl-CoA [cytosol] + AMP [cytosol] + PPi [cytosol]. (No6), no gene assigned.
- 4.59137e-06 prot_Q9UKU0 [peroxisome] + pmet_HMR_0425 [cytosol] → (4Z,7Z,10Z,13Z,16Z)-docosapentaenoyl-CoA [cytosol] + AMP [cytosol] + PPi [cytosol]. (No7), no gene assigned.
- 4.59137e-06 prot_Q9ULC5 [peroxisome] + pmet_HMR_0425 [cytosol] → (4Z,7Z,10Z,13Z,16Z)-docosapentaenoyl-CoA [cytosol] + AMP [cytosol] + PPi [cytosol]. (No8), no gene assigned.
- 4.59137e-06 prot_O60488 [peroxisome] + pmet_HMR_0429 [cytosol] → (11Z,14Z)-eicosadienoyl-CoA [cytosol] + AMP [cytosol] + PPi [cytosol]. (No1), no gene assigned.
- 4.59137e-06 prot_Q96GR2 [peroxisome] + pmet_HMR_0429 [cytosol] → (11Z,14Z)-eicosadienoyl-CoA [cytosol] + AMP [cytosol] + PPi [cytosol]. (No2), no gene assigned.
- 4.59137e-06 prot_O95573 [peroxisome] + pmet_HMR_0429 [cytosol] → (11Z,14Z)-eicosadienoyl-CoA [cytosol] + AMP [cytosol] + PPi [cytosol]. (No3), no gene assigned.